GCF_000203855.3_ASM20385v3_genomic (zimmmermann-kogadeeva-group/GEMsembler): fatty acid salvage
Organism: an organism or community that the file does not name
34 reactions.

reaction | equation | compartment | EC | gene rule | PMID
Butanoate:CoA ligase (AMP-forming) | ATP + CoA + Butyrate → PPi + H+ + AMP + Butyryl-CoA | cytosol | 6.2.1.3 | - | -
butanoyl-CoA:acetyl-CoA C-butanoyltransferase | Acetyl-CoA + Butyryl-CoA ⇌ CoA + 3-Oxohexanoyl-CoA | cytosol | 2.3.1.16, 2.3.1.9 | - | -
Palmitate:CoA ligase (AMP-forming) | ATP + CoA + Palmitate → PPi + H+ + AMP + Palmitoyl-CoA | cytosol | 6.2.1.3 | - | -
FACOAL140(ISO) | ATP + CoA + fa1 → PPi + AMP + fa1coa | cytosol | 6.2.1.3 | - | -
FACOAL150(anteiso) | ATP + CoA + fa4 → PPi + AMP + fa4coa | cytosol | 6.2.1.3 | - | -
FACOAL150(ISO) | ATP + CoA + fa3 → PPi + AMP + fa3coa | cytosol | 6.2.1.3 | - | -
FACOAL160(ISO) | ATP + CoA + fa6 → PPi + AMP + fa6coa | cytosol | 6.2.1.3 | - | -
FACOAL170(anteiso) | ATP + CoA + fa12 → PPi + AMP + fa12coa | cytosol | 6.2.1.3 | - | -
FACOAL170(ISO) | ATP + CoA + fa11 → PPi + AMP + fa11coa | cytosol | 6.2.1.3 | - | -
acyl-coenzyme A ligase | ATP + CoA + Myristic acid → PPi + H+ + AMP + Myristoyl-CoA | cytosol | 6.2.1.3 | - | -
fatty-acid-CoA ligase (decanoate transport via vectoral Co-A coupling) | ATP [cytosol] + CoA [cytosol] + H+ [extracellular space] + Decanoate [extracellular space] → PPi [cytosol] + 2 H+ [cytosol] + AMP [cytosol] + Decanoyl-CoA [cytosol] | several | 6.2.1.3 | - | -
fatty-acid-CoA ligase (dodecanoate transport via vectoral Co-A coupling) | ATP [cytosol] + CoA [cytosol] + H+ [extracellular space] + ddca [extracellular space] → PPi [cytosol] + 2 H+ [cytosol] + AMP [cytosol] + Lauroyl-CoA [cytosol] | several | 6.2.1.3 | - | -
fatty-acid-CoA ligase (tetradecanoate transport via vectoral Co-A coupling) | ATP [cytosol] + CoA [cytosol] + H+ [extracellular space] + Myristic acid [extracellular space] → PPi [cytosol] + 2 H+ [cytosol] + AMP [cytosol] + Myristoyl-CoA [cytosol] | several | 6.2.1.3 | - | -
fatty-acid-CoA ligase (tetradecenoate transport via vectoral Co-A coupling) | ATP [cytosol] + CoA [cytosol] + H+ [extracellular space] + tetradecenoate [extracellular space] → PPi [cytosol] + H+ [cytosol] + AMP [cytosol] + Tetradecenoyl-CoA [cytosol] | several | 6.2.1.3 | - | -
fatty-acid-CoA ligase (hexadecanoate transport via vectoral Co-A coupling) | ATP [cytosol] + CoA [cytosol] + H+ [extracellular space] + Palmitate [extracellular space] → PPi [cytosol] + 2 H+ [cytosol] + AMP [cytosol] + Palmitoyl-CoA [cytosol] | several | 6.2.1.3 | - | -
fatty-acid-CoA ligase (hexadecenoate transport via vectoral Co-A coupling) | ATP [cytosol] + CoA [cytosol] + H+ [extracellular space] + hexadecenoate [extracellular space] → PPi [cytosol] + H+ [cytosol] + AMP [cytosol] + Hexadecenoyl-CoA [cytosol] | several | 6.2.1.3 | - | -
fatty-acid-CoA ligase (octadecanoate transport via vectoral Co-A coupling) | ATP [cytosol] + CoA [cytosol] + H+ [extracellular space] + ocdca [extracellular space] → PPi [cytosol] + 2 H+ [cytosol] + AMP [cytosol] + strcoa [cytosol] | several | 6.2.1.3 | - | -
fatty-acid-CoA ligase (octadecenoate transport via vectoral Co-A coupling) | ATP [cytosol] + CoA [cytosol] + H+ [extracellular space] + octadecenoate [extracellular space] → PPi [cytosol] + H+ [cytosol] + AMP [cytosol] + Octadecenoyl-CoA [cytosol] | several | 6.2.1.3 | - | -
fatty-acid-CoA ligase (hexanoate transport via vectoral Co-A coupling) | ATP [cytosol] + CoA [cytosol] + H+ [extracellular space] + Hexanoate [extracellular space] → PPi [cytosol] + 2 H+ [cytosol] + AMP [cytosol] + Hexanoyl-CoA [cytosol] | several | 6.2.1.3 | - | -
fatty-acid-CoA ligase (octanoate transport via vectoral Co-A coupling) | ATP [cytosol] + CoA [cytosol] + H+ [extracellular space] + octanoate [extracellular space] → PPi [cytosol] + 2 H+ [cytosol] + AMP [cytosol] + Octanoyl-CoA [cytosol] | several | 6.2.1.3 | - | -
octanoyl-CoA ligase | ATP + CoA + octanoate → PPi + H+ + AMP + Octanoyl-CoA | cytosol | 6.2.1.3 | - | -
fatty-acid--CoA ligase (octadecynoate) | ATP + CoA + octadecynoate → PPi + AMP + Octadecynoyl-CoA | cytosol | 6.2.1.3 | - | -
acyl-coenzyme A ligase | ATP + CoA + ocdca → PPi + H+ + AMP + strcoa | cytosol | 6.2.1.3 | - | -
acyl-coenzyme A ligase | ATP + CoA + ddca → PPi + H+ + AMP + Lauroyl-CoA | cytosol | 6.2.1.3 | - | -
fatty-acid--CoA ligase (decanoate), peroxisomal | ATP + CoA + Decanoate → PPi + H+ + AMP + Decanoyl-CoA | cytosol | 6.2.1.3 | - | -
fatty-acid--CoA ligase (Iso-C16:1) | ATP + CoA + Fatty acid (Iso-C16:1) ⇌ PPi + H+ + AMP + Iso-C16:1 CoA | cytosol | 6.2.1.3 | - | -
fatty-acid--CoA ligase (anteiso-C17:1) | ATP + CoA + Fatty acid (Anteiso-C17:1) ⇌ PPi + H+ + AMP + Anteiso-C17:1 CoA | cytosol | 6.2.1.3 | - | -
fatty-acid--CoA ligase (Iso-C17:1) | ATP + CoA + Fatty acid (Iso-C17:1) ⇌ PPi + H+ + AMP + Iso-C17:1 CoA | cytosol | 6.2.1.3 | - | -
fatty-acid--CoA ligase (Iso-C14:0) | ATP + CoA + fa1 → PPi + AMP + Iso-C14:0 CoA | cytosol | 6.2.1.3 | - | -
fatty-acid--CoA ligase (anteiso-C15:0) | ATP + CoA + fa4 → PPi + AMP + Anteiso-C15:0 CoA | cytosol | 6.2.1.3 | - | -
fatty-acid--CoA ligase (Iso-C15:0) | ATP + CoA + fa3 → PPi + AMP + Iso-C15:0 CoA | cytosol | 6.2.1.3 | - | -
fatty-acid--CoA ligase (Iso-C16:0) | ATP + CoA + fa6 → PPi + AMP + Iso-C16:0 CoA | cytosol | 6.2.1.3 | - | -
fatty-acid--CoA ligase (Iso-C17:0) | ATP + CoA + fa11 → PPi + AMP + Iso-C17:0 CoA | cytosol | 6.2.1.3 | - | -
acyl coa transferase (c18:1(c9)) | ATP + CoA + Oleate → PPi + H+ + AMP + cis-octadec-9-enoyl-coa | cytosol | 6.2.1.3 | - | -